Organism: Homo sapiens
Category: Metabolite Pathway / Metabolic

Description
A triglyceride (TG, triacylglycerol, TAG, or triacylglyceride) is an ester derived from glycerol and three fatty acids. Triglycerides are the main constituents of body fat in humans and other animals, as well as vegetable fat. They are also present in the blood to enable the bidirectional transference of adipose fat and blood glucose from the liver, and are a major component of human skin oils. (Wikipedia) De novo biosynthesis of triglycerides is also known as the phosphatidic acid pathway, and it is mainly associated with the liver and adipose tissue. All membrane-localized enzymes are coloured dark green in the image. First, dihydroxyacetone phosphate (or glycerone phosphate) from glycolysis is used by the cytosolic enzyme glycerol-3-phosphate dehydrogenase [NAD(+)] to synthesize sn-glycerol 3-phosphate. Second, the mitochondrial outer membrane enzyme glycerol-3-phosphate acyltransferase esterifies an acyl-group to the sn-1 position of sn-glycerol 3-phosphate to form 1-acyl-sn-glycerol 3-phosphate (lysophosphatidic acid or LPA). The next three steps are localized to the endoplasmic reticulum membrane. The enzyme 1-acyl-sn-glycerol-3-phosphate acyltransferase converts LPA into phosphatidic acid (1,2-diacyl-sn-glycerol 3-phosphate) by esterifying an acyl-group to the sn-2 position of the glycerol backbone. Next, magnesium-dependent phosphatidate phosphatase catalyzes the conversion of phosphatidic acid into diacylglycerol. Last, the enzyme diacylglycerol O-acyltransferase synthesizes triacylglycerol from diacylglycerol and a fatty acyl-CoA.

Proteins
Glycerol-3-phosphate acyltransferase 1, mitochondrial (GPAM, Q9HCL2); Glycerol-3-phosphate dehydrogenase [NAD(+)], cytoplasmic (GPD1, P21695); 1-acyl-sn-glycerol-3-phosphate acyltransferase alpha (AGPAT1, Q99943); Diacylglycerol O-acyltransferase 1 (DGAT1, O75907); Phosphatidate phosphatase LPIN1 (LPIN1, Q14693)

Metabolites
Coenzyme A; DG(20:1(11Z)/18:0/0:0); Dihydroxyacetone phosphate; Glycerol 3-phosphate; Gondoyl-CoA; Hydrogen Ion; LPA(20:1(11Z)/0:0); NAD; NADH; PA(20:1(11Z)/18:0); Phosphate; Stearidonoyl-CoA; Stearoyl-CoA; TG(20:1(11Z)/18:0/18:4(6Z,9Z,12Z,15Z)); Water

Reactions
1. NADH + Dihydroxyacetone phosphate + Hydrogen Ion => NAD + Glycerol 3-phosphate; catalyst: Glycerol-3-phosphate dehydrogenase [NAD(+)], cytoplasmic (GPD1)
2. Gondoyl-CoA + Glycerol 3-phosphate => Coenzyme A + LPA(20:1(11Z)/0:0); catalyst: Glycerol-3-phosphate acyltransferase 1, mitochondrial (GPAM)
3. Stearoyl-CoA + LPA(20:1(11Z)/0:0) => Coenzyme A + PA(20:1(11Z)/18:0); catalyst: 1-acyl-sn-glycerol-3-phosphate acyltransferase alpha (AGPAT1)
4. Water + PA(20:1(11Z)/18:0) => DG(20:1(11Z)/18:0/0:0) + Phosphate; catalyst: Phosphatidate phosphatase LPIN1 (LPIN1)
5. DG(20:1(11Z)/18:0/0:0) + Stearidonoyl-CoA => Coenzyme A + TG(20:1(11Z)/18:0/18:4(6Z,9Z,12Z,15Z)); catalyst: Diacylglycerol O-acyltransferase 1 (DGAT1)

Linked pathways
Glycolysis via Dihydroxyacetone phosphate

References
PMID 18238778, PMID 21873652, PMID 16214399, PMID 8944226, PMID 24549054, PMID 7772607, PMID 14702039, PMID 17974005

Pathway: De Novo Triacylglycerol Biosynthesis TG(20:1(11Z)/18:0/18:4(6Z,9Z,12Z,15Z)) (SMP0022625, PW023500)